SRR9205971.asm1 (Gibbons-Lab/2021_microbiome_course_data): Selenoamino acid metabolism
Organism: an organism or community that the file does not name
4 reactions and 3 genes.
The model file names no subsystems; reactions are grouped by the subsystem or pathway that their identifiers have in BiGG, VMH, KEGG or MetaCyc, so a group may be only a fragment of its pathway.

- H2O + Se-Adenosylselenohomocysteine => Adenosine + Selenohomocysteine in the cytosol. Se-Adenosylselenohomocysteine hydrolase (EC 3.3.1.1), encoded by k141_73_9. MetaNetX MNXR104302.
- H2O + Se-Adenosylselenohomocysteine <=> Adenosine + Selenohomocysteine in the cytosol. Se-Adenosylselenohomocysteine hydrolase (EC 3.3.1.1), encoded by k141_73_9. MetaNetX MNXR104302.
- O-Acetyl-L-serine + Selenide => Acetate + Selenocysteine in the cytosol. O3-Acetyl-L-serine acetate-lyase (adding hydrogen sulfide), cytosol (EC 2.5.1.47), encoded by k141_1_90. KEGG R03601; MetaNetX MNXR95414.
- NADPH + Selenocysteine => L-Alanine + NADP+ + Selenide in the cytosol. Selenocysteine lyase (nadph), encoded by k141_52_8. MetaNetX MNXR104313.